Purine metabolism in Saccharomyces cerevisiae S288C
Subsystem of Model Exported from COBRA Toolbox (hongzhonglu/yeast_GEM_multi_omics_analysis), a genome-scale metabolic model of Saccharomyces cerevisiae S288C. It holds 50 reactions and 32 genes.

- AMP + ATP -> 2 ADP in the cytoplasm. adenylate kinase, encoded by FAP7 or ADK1.
- ATP + GDP -> ADP + GTP in the cytoplasm. nucleoside diphosphate kinase, encoded by YNK1.
- GTP + H2O -> GDP + H+ + phosphate in the cytoplasm. nucleoside triphosphatase, encoded by FUN12 or DNM1 or YND1.
- H2O + L-glutamine + PRPP -> 5-phosphoribosylamine + diphosphate + L-glutamate in the cytoplasm. phosphoribosylpyrophosphate amidotransferase, encoded by ADE4.
- 5-phosphoribosylamine + ATP + L-glycine -> 5-phospho-ribosyl-glycineamide + ADP + H+ + phosphate in the cytoplasm. phosphoribosylglycinamidine synthetase, encoded by ADE57.
- 10-formyl-THF + 5-phospho-ribosyl-glycineamide -> 5'-phosphoribosyl-N-formylglycineamide + H+ + THF in the cytoplasm. glycinamide ribotide transformylase, encoded by ADE8.
- 5'-phosphoribosyl-N-formylglycineamide + ATP + H2O + L-glutamine -> 5'-phosphoribosyl-N-formylglycineamidine + ADP + H+ + L-glutamate + phosphate in the cytoplasm. 5'-phosphoribosylformyl glycinamidine synthetase, encoded by ADE6.
- 5'-phosphoribosyl-N-formylglycineamidine + ATP -> 5'-phosphoribosyl-5-aminoimidazole + ADP + H+ + phosphate in the cytoplasm. phopshoribosylaminoimidazole synthetase, encoded by ADE57. MetaNetX ID curated (PR #220) | alternative MetaNetX ID MNXR108734 (PR #220) | model.S(601,678) curated (PR #222)
- 5'-phosphoribosyl-5-aminoimidazole + CO2 -> H+ + phosphoribosyl-carboxy-aminoimidazole in the cytoplasm. phosphoribosylaminoimidazole-carboxylase, encoded by ADE2. alternative MetaNetX ID MNXR136160 (PR #220) | KEGG ID curated (PR #220) | alternative KEGG ID "R07404, R7405" (PR #220) | model.S(288,700) curated (PR #222) | model.S(324,700) curated (PR #222) | model.S(610,700) curated (PR #222) | model.S(1035,700) curated (PR #222)
- ATP + L-aspartate + phosphoribosyl-carboxy-aminoimidazole -> 5'-phosphoribosyl-4-(N-succinocarboxamide)-5-aminoimidazole + ADP + 2 H+ + phosphate in the cytoplasm. phosphoribosyl amino imidazolesuccinocarbozamide synthetase, encoded by ADE1. model.S(601,697) curated (PR #222)
- 5'-phosphoribosyl-4-(N-succinocarboxamide)-5-aminoimidazole -> AICAR + fumarate in the cytoplasm. adenylosuccinate lyase (AICAR), encoded by ADE13.
- 10-formyl-THF + AICAR <-> phosphoribosyl-formamido-carboxamide + THF in the cytoplasm. phosphoribosylaminoimidazolecarboxamide formyltransferase, encoded by ADE16 or ADE17.
- phosphoribosyl-formamido-carboxamide <-> H2O + IMP in the cytoplasm. inosine monophosphate cyclohydrolase, encoded by ADE16 or ADE17.
- GTP + IMP + L-aspartate -> adenylo-succinate + GDP + 2 H+ + phosphate in the cytoplasm. adenylosuccinate synthase, encoded by ADE12.
- adenylo-succinate <-> AMP + fumarate in the cytoplasm. adenylosuccinate lyase, encoded by ADE13.
- H2O + IMP + NAD -> H+ + NADH + xanthosine-5-phosphate in the cytoplasm. IMP dehydrogenase, encoded by IMD2 or IMD3 or IMD4.
- ATP + H2O + L-glutamine + xanthosine-5-phosphate -> AMP + diphosphate + GMP + 2 H+ + L-glutamate in the cytoplasm. GMP synthase, encoded by GUA1.
- ATP + GMP -> ADP + GDP in the cytoplasm. guanylate kinase, encoded by GUK1.
- H2O + xanthosine-5-phosphate -> phosphate + xanthosine in the cytoplasm. 5'-nucleotidase (XMP), no gene assigned.
- ADP + H+ + TRX1 -> dADP + H2O + TRX1 disulphide in the cytoplasm. ribonucleotide reductase, encoded by RNR1 or RNR4 or RNR3 or RNR2. alternative MetaNetX ID MNXR137337 (PR #220) | model.S(601,745) curated (PR #222)
- dADP + H+ + H2O -> ammonium + dIDP in the cytoplasm. dADP deamination, no gene assigned.
- ATP + dAMP <-> ADP + dADP in the cytoplasm. deoxyadenylate kinase, encoded by FAP7.
- ADP + H+ + TRX1 -> dADP + H2O + TRX1 disulphide in the cytoplasm. ribonucleotide reductase, encoded by RNR1 or RNR4 or RNR3 or RNR2. alternative MetaNetX ID MNXR137337 (PR #220) | model.S(607,746) curated (PR #222)
- GDP + H+ + TRX1 -> dGDP + H2O + TRX1 disulphide in the cytoplasm. ribonucleotide reductase, encoded by RNR1 or RNR4 or RNR3 or RNR2. alternative MetaNetX ID MNXR137338 (PR #220) | model.S(601,749) curated (PR #222)
- ATP + dGMP <-> ADP + dGDP in the cytoplasm. deoxyguanylate kinase (dGMP:ATP), encoded by GUK1.
- dGDP + H2O -> dGMP + H+ + phosphate in the cytoplasm. nucleoside-diphosphatase (dGDP), no gene assigned.
- GDP + H+ + TRX1 -> dGDP + H2O + TRX1 disulphide in the cytoplasm. ribonucleotide reductase, encoded by RNR1 or RNR4 or RNR3 or RNR2. alternative MetaNetX ID MNXR137338 (PR #220) | model.S(607,750) curated (PR #222)
- AMP + H2O -> adenosine + phosphate in the cytoplasm. 5'-nucleotidase (AMP), no gene assigned.
- adenosine + ATP -> ADP + AMP + H+ in the cytoplasm. adenosine kinase, encoded by ADO1.
- adenosine + phosphate <-> adenine + alpha-D-ribose 1-phosphate(2-) in the cytoplasm. adenosine phosphorylase, encoded by PNP1. New rxns from databases curation (PR #304)
- ATP + H+ + H2O -> ammonium + ITP in the cytoplasm. ATP deamination, no gene assigned.
- dATP + H+ + H2O -> ammonium + dITP in the cytoplasm. dATP deamination, no gene assigned.
- ADP + H+ + H2O -> ammonium + IDP in the cytoplasm. ADP deamination, no gene assigned.
- ATP + inosine -> ADP + H+ + IMP in the cytoplasm. insosine kinase, no gene assigned.
- dGTP + H2O -> dGDP + H+ + phosphate in the cytoplasm. nucleoside-triphosphatase (dGTP), no gene assigned.
- H2O + ADP-ribose <-> AMP + 2 H+ + D-ribofuranose 5-phosphate in the cytoplasm. ADP-ribose pyrophosphatase (EC 3.6.1.13) (ADP-ribose diphosphatase) (ADP-ribose phosphohydrolase) (Adenosine diphosphoribose pyrophosphatase) (ADPR-PPase), encoded by YSA1. added after new annotation (PR #142)
- H2O + ribonucleoside 5'-triphosphate -> diphosphate + H+ + ribonucleoside 5'-phosphate in the cytoplasm. nucleoside-triphosphate diphosphohydrolase, encoded by HAM1. added after new annotation (PR #142)
- dATP + H2O -> dAMP + diphosphate + H+ in the cytoplasm. Inosine triphosphate pyrophosphatase (ITPase) (Inosine triphosphatase) (EC 3.6.1.9) (Hydroxylaminopurine sensitivity protein 1) (Non-canonical purine NTP pyrophosphatase) (Non-standard purine NTP pyrophosphatase) (Nucleoside-triphosphate diphosphatase) (Nucleoside-triphosphate pyrophosphatase) (NTPase), encoded by HAM1. added after new annotation (PR #142)
- dGTP + H2O -> dGMP + diphosphate + H+ in the cytoplasm. 2'-Deoxyguanosine 5'-triphosphate diphosphohydrolase, encoded by HAM1. added after new annotation (PR #142)
- dTTP + H2O -> diphosphate + dTMP + H+ in the cytoplasm. dTTP diphosphohydrolase, encoded by HAM1. added after new annotation (PR #142)
- H2O + 2'-deoxyribonucleoside 5'-triphosphate <-> diphosphate + H+ + 2'-deoxyribonucleoside 5'-phosphate in the cytoplasm. Inosine triphosphate pyrophosphatase (ITPase) (Inosine triphosphatase) (EC 3.6.1.9) (Hydroxylaminopurine sensitivity protein 1) (Non-canonical purine NTP pyrophosphatase) (Non-standard purine NTP pyrophosphatase) (Nucleoside-triphosphate diphosphatase) (Nucleoside-triphosphate pyrophosphatase) (NTPase), encoded by HAM1. added after new annotation (PR #142)
- H2O + polyphosphate <-> H+ + 2 phosphate in the cytoplasm. Polyphosphate phosphohydrolase, encoded by PPX1 or PPN1. added after new annotation (PR #142)
- dATP + H2O -> dADP + H+ + phosphate in the cytoplasm. Endopolyphosphatase (EC 3.6.1.10) (Deoxyadenosine triphosphate phosphohydrolase) (dATP phosphohydrolase) (EC 3.6.1.-) (Exopolyphosphatase) (EC 3.6.1.11) (Phosphate metabolism protein 5), encoded by PPN1. added after new annotation (PR #142)
- H2O + 3'-GMP -> guanosine + phosphate in the cytoplasm. Guanosine 3'-phosphate phosphohydrolase, no gene assigned.
- ATP + guanosine -> ADP + GMP + H+ in the cytoplasm. guanosine kinase, no gene assigned.
- H2O + 3'-AMP -> adenosine + phosphate in the cytoplasm. adenosine 3'-phosphate phosphohydrolase, no gene assigned.
- H2O + triphosphate -> diphosphate + phosphate in the cytoplasm. Triphosphate phosphohydrolase, encoded by PPX1 or PPN1.
- H2O + 2',3'-cyclic GMP -> H+ + guanosine 2'-monophosphate in the cytoplasm. cyclic phosphodiesterase, encoded by CPD1.
- H2O + guanosine 2'-monophosphate -> guanosine + phosphate in the cytoplasm. alkaline phosphatase, no gene assigned.
- adenosine 2'-phosphate + H2O -> adenosine + phosphate in the cytoplasm. alkaline phosphatase, no gene assigned.